# Biosynthesis of cofactors - Candidatus Enterococcus lemimoniae 12C11_DIV0727
KEGG pathway elem01240
Organism: Candidatus Enterococcus lemimoniae 12C11_DIV0727
Projected from a reference pathway through KEGG orthologs, so not all of it need apply to this organism.
Only part of this genome's gene assignments is listed here.
Class: Pathway map

## Reactions
  Malonyl-[acp] methyl ester => 3-Ketoglutaryl-[acp] methyl ester. Malonyl-[acp] methyl ester + Malonyl-[acyl-carrier protein] <=> 3-Ketoglutaryl-[acp] methyl ester + CO2 + Acyl-carrier protein (R10115, EC 2.3.1.179). Catalysed by 3-oxoacyl-[acyl-carrier-protein] synthase II: A5866_002626.
  Glutaryl-[acp] methyl ester => 3-Ketopimeloyl-[acp] methyl ester. Glutaryl-[acp] methyl ester + Malonyl-[acyl-carrier protein] <=> 3-Ketopimeloyl-[acp] methyl ester + CO2 + Acyl-carrier protein (R10119, EC 2.3.1.179). Catalysed by 3-oxoacyl-[acyl-carrier-protein] synthase II: A5866_002626.
